Pathway: Sulfur cycle - Saccharothrix isguenensis
KEGG pathway sisg01320
Organism: Saccharothrix isguenensis (Prokaryotes > Bacteria > Actinomycetota > Saccharothrix)
Projected from a reference pathway through KEGG orthologs, so not all of it need apply to this organism.
Only part of this genome's gene assignments is listed here.
Class: Pathway map

## Reactions
Sulfate => Adenylyl sulfate. ATP + Sulfate <=> Diphosphate + Adenylyl sulfate (R00529, EC 2.7.7.4). Catalysed by sulfate adenylyltransferase subunit 2: cysD (ACRAKI_06930), cysD (ACRAKI_17070).
